One subsystem of Path2Models BMID000000141821, a genome-scale metabolic model of Salmonella schwarzengrund (strain CVM19633): 1 reaction and 4 genes.
The model assigns no subsystems; reactions are grouped by the KEGG pathway of their KEGG reaction, so a group may be only a fragment of its pathway. Arrows are two-way because the pipeline did not curate directions.

1. Acetyl-CoA:carbon-dioxide ligase (ADP-forming), EC 6.4.1.2
   H(+) + malonyl-CoA(5-) + ADP + phosphate <=> acetyl-CoA(4-) + ATP + bicarbonate  (intracellular)
   Genes: SeSA_A0258 or SeSA_A2596 or SeSA_A3571 or SeSA_A3572

Genes: SeSA_A0258, SeSA_A2596, SeSA_A3571, SeSA_A3572

Subsystem: Tetracycline biosynthesis